Methylacidiphylum fumariolicum Pic - GEMv1.0.2 (cristalzucsd/Methylacidiphilum_fumariolicum): Intracellular demand
Organism: an organism or community that the file does not name
2 reactions.
The model file names no subsystems; reactions are grouped by the subsystem or pathway that their identifiers have in BiGG, VMH, KEGG or MetaCyc, so a group may be only a fragment of its pathway.

Boundary reactions, cytosol, leaves the system: 4-methylphenol; S-adenosyl-4-methylsulfanyl-2-oxobutanoate.